One subsystem of AGORA 1.03 Bacteroides massiliensis B846dnLKV334 = Timone 84634 = DSM 17679 = JCM 13223, a genome-scale metabolic model of Bacteroides massiliensis B846dnLKV334 = Timone 84634 = DSM 17679 = JCM 13223: 31 reactions and 27 genes.

1. 4-amino-4-deoxychorismate synthase, EC 2.6.1.85
   chorismate + L-glutamine → 4-amino-4-deoxychorismate + L-glutamate(1-)  (cytosol)
   Genes: 1121098.3.peg.396 or 1121098.3.peg.662

2. 4-aminobenzoate synthase, EC 4.1.3.38
   4-amino-4-deoxychorismate → 4-Aminobenzoate + H+ + pyruvate  (cytosol)
   Genes: 1121098.3.peg.396 or 1121098.3.peg.662

3. dihydropteroate synthase
   2-Amino-4-hydroxy-6-hydroxymethyl-7,8-dihydropteridine + 4-Aminobenzoate → Dihydropteroate + H2O  (cytosol)
   Genes: g.29559.CDS.2430

4. dihydrofolate synthase, EC 6.3.2.12, 6.3.2.17
   ATP + Dihydropteroate + L-glutamate(1-) → ADP + 7,8-Dihydrofolate + H+ + phosphate  (cytosol)
   Genes: 1121098.3.peg.380

5. dihydrofolate reductase
   7,8-Dihydrofolate + NADP+ ⇌ Folate + NADPH  (cytosol)
   Genes: g.29559.CDS.103

6. Dihydrofolate Reductase, EC 1.5.1.3
   7,8-Dihydrofolate + H+ + NADPH ⇌ NADP+ + 5,6,7,8-Tetrahydrofolate  (cytosol)
   Genes: 1121098.3.peg.103

7. Folylpolyglutamate Synthetase
   ATP + 4 L-glutamate(1-) + 5,6,7,8-Tetrahydrofolate → pentaglutamyl folate (THF) + ADP + 3 H2O + H+ + phosphate  (cytosol)
   Genes: 1121098.3.peg.380

8. TetrahydrofolateL-glutamate gamma-ligase (ADP-forming), EC 6.3.2.17
   ATP + L-glutamate(1-) + 5,6,7,8-Tetrahydrofolate → ADP + H+ + phosphate + Tetrahydrofolyl-[Glu](2)  (cytosol)
   Genes: g.29559.CDS.74 and g.29559.CDS.74

9. Formate-Tetrahydrofolate Ligase
   ATP + Formate + 5,6,7,8-Tetrahydrofolate → 10-Formyltetrahydrofolate + ADP + phosphate  (cytosol)
   Genes: g.29559.CDS.1866

10. Folylpolyglutamate Synthetase (10Fthf)
   10-Formyltetrahydrofolate + ATP + 4 L-glutamate(1-) → 10-formyltetrahydrofolate-[Glu](5) + ADP + 3 H2O + H+ + phosphate  (cytosol)
   Genes: g.29559.CDS.74 and g.29559.CDS.74

11. Methenyltetrahydrofolate Cyclohydrolase, EC 1.5.1.15, 3.5.4.9
   H2O + 5,10-Methenyltetrahydrofolate ⇌ 10-Formyltetrahydrofolate + H+  (cytosol)
   Genes: g.29559.CDS.1866 or (g.29559.CDS.2111 and g.29559.CDS.2111)

12. Glutamate formiminotransferase (EC 2.1.2.5) @ Glutamate formyltransferase
   5-Formiminotetrahydrofolate + L-glutamate(1-) ⇌ N-Formimidoyl-L-glutamate + H+ + 5,6,7,8-Tetrahydrofolate  (cytosol)
   Genes: g.29559.CDS.2298 or g.29559.CDS.2818

13. Glycine Cleavage System, EC 1.4.4.2, 1.8.1.4, 2.1.2.10
   Glycine + NAD+ + 5,6,7,8-Tetrahydrofolate → CO2 + 5,10-Methylenetetrahydrofolate + NADH + Ammonium  (cytosol)
   Genes: g.29559.CDS.3293

14. methylenetetrahydrofolate reductase NADPH2
   5-Methyltetrahydrofolate + NADP+ ⇌ 2 H+ + 5,10-Methylenetetrahydrofolate + NADPH  (cytosol)
   Genes: g.29559.CDS.3252

15. Methylenetetrahydrofolate Dehydrogenase (NADP), EC 1.5.1.5
   5,10-Methylenetetrahydrofolate + NADP+ ⇌ 5,10-Methenyltetrahydrofolate + NADPH  (cytosol)
   Genes: g.29559.CDS.2111 and g.29559.CDS.2111

16. aminomethyltransferase
   5-formyltetrahydrofolate(2-) + H+ ⇌ H2O + 5,10-Methenyltetrahydrofolate  (cytosol)
   Genes: g.29559.CDS.3293

17. Formiminotetrahydrofolate Cyclodeaminase (Ec 4.3.1.4)
   5-Formiminotetrahydrofolate + 2 H+ ⇌ 5,10-Methenyltetrahydrofolate + Ammonium  (cytosol)
   Genes: g.29559.CDS.2305

18. 5-Methyltetrahydrofolate:NAD+ Oxidoreductase / Ec:1.5.1.20
   5-Methyltetrahydrofolate + NAD+ ⇌ 2 H+ + 5,10-Methylenetetrahydrofolate + NADH  (cytosol)
   Genes: g.29559.CDS.3252

19. dihydropteroate synthase, EC 2.5.1.15
   4-Aminobenzoate + 6-hydroxymethyl-dihydropterin pyrophosphate → Dihydropteroate + Diphosphate  (cytosol)
   Genes: 1121098.3.peg.2477

20. dihydropteroate synthase, EC 2.5.1.15
   2-Amino-4-hydroxy-6-hydroxymethyl-7,8-dihydropteridine diphosphate + 4-Aminobenzoate → Dihydropteroate + Diphosphate  (cytosol)
   Genes: g.29559.CDS.2430

21. alkaline phosphatase (Dihydroneopterin), EC 3.1.3.1
   7,8-dihydroneopterin 3-triphosphate(4-) + 3 H2O → Dihydroneopterin + 2 H+ + 3 phosphate  (cytosol)
   Genes: g.29559.CDS.194 or g.29559.CDS.2541

22. dihydroneopterin aldolase
   Dihydroneopterin → 2-Amino-4-hydroxy-6-hydroxymethyl-7,8-dihydropteridine + glycolaldehyde  (cytosol)
   Genes: g.29559.CDS.2159

23. 2-amino-4-hydroxy-6-hydroxymethyldihydropteridine diphosphokinase
   2-Amino-4-hydroxy-6-hydroxymethyl-7,8-dihydropteridine + ATP → 2-Amino-4-hydroxy-6-hydroxymethyl-7,8-dihydropteridine diphosphate + AMP + H+  (cytosol)
   Genes: g.29559.CDS.3041 or g.29559.CDS.1520

24. dihydroneopterin aldolase
   Dihydroneopterin → 6-hydroxymethyl dihydropterin + glycolaldehyde  (cytosol)
   Genes: 1121098.3.peg.2073 or 1121098.3.peg.265

25. 6-hydroxymethyl-dihydropterin pyrophosphokinase, EC 2.7.6.3
   6-hydroxymethyl dihydropterin + ATP → 6-hydroxymethyl-dihydropterin pyrophosphate + AMP + H+  (cytosol)
   Genes: 1121098.3.peg.1379 or 1121098.3.peg.3890

26. Meso-diaminopimelate D-dehydrogenase
   meso-2,6-Diaminoheptanedioate + H2O + NADP+ ⇌ H+ + L-2-Amino-6-oxopimelate + NADPH + Ammonium  (cytosol)
   Genes: g.29559.CDS.3969

27. 5-Formethyltetrahydrofolate Cyclo-Ligase, EC 6.3.3.2
   5-formyltetrahydrofolate(2-) + ATP → ADP + 5,10-Methenyltetrahydrofolate + phosphate  (cytosol)
   Genes: g.29559.CDS.1645

28. GTP 7, 8-8, 9-Dihydrolase, EC 3.5.4.16
   GTP + H2O → Formamidopyrimidine nucleoside triphosphate  (cytosol)
   Genes: g.29559.CDS.2119

29. Formamidopyrimidine Nucleoside Triphosphate 7, 8-8, 9-Dihydrolase, EC 3.5.4.16
   Formamidopyrimidine nucleoside triphosphate + H2O → 2,5-Diaminopyrimidine nucleoside triphosphate + Formate + H+  (cytosol)
   Genes: g.29559.CDS.2119

30. GTP 7, 8-8, 9-Dihydrolase, EC 3.5.4.16
   2,5-Diaminopyrimidine nucleoside triphosphate → 2,5-Diamino-6-(5-triphosphoryl-3,4-trihydroxy-2-oxopentyl)- amino-4-oxopyrimidine  (cytosol)
   Genes: g.29559.CDS.2119

31. 2-Amino-4-Hydroxy-6- (Erythro-1, 2, 3-Trihydroxypropyl) Dihydropteridine Triphosphate 7, 8-8, 9-Dihydrolase, EC 3.5.4.16
   7,8-dihydroneopterin 3-triphosphate(4-) + H2O → 2,5-Diamino-6-(5-triphosphoryl-3,4-trihydroxy-2-oxopentyl)- amino-4-oxopyrimidine  (cytosol)
   Genes: g.29559.CDS.2119

Genes: 1121098.3.peg.396, 1121098.3.peg.662, g.29559.CDS.194, g.29559.CDS.2541, g.29559.CDS.3969, g.29559.CDS.103, 1121098.3.peg.103, 1121098.3.peg.380, g.29559.CDS.2159, 1121098.3.peg.2073, 1121098.3.peg.265, g.29559.CDS.2430, 1121098.3.peg.2477, g.29559.CDS.3293, g.29559.CDS.2305, g.29559.CDS.74, g.29559.CDS.1645, g.29559.CDS.1866, g.29559.CDS.2298, g.29559.CDS.2818, g.29559.CDS.3041, g.29559.CDS.1520, 1121098.3.peg.1379, 1121098.3.peg.3890, g.29559.CDS.3252, g.29559.CDS.2111, g.29559.CDS.2119

Subsystem: Folate metabolism